Pathway: alpha-Linolenic acid metabolism - Escherichia coli O26:H11 11368 (EHEC)
KEGG pathway eoj00592
Organism: Escherichia coli O26:H11 11368 (EHEC) (Prokaryotes > Bacteria > Enterobacteria > Escherichia)
The steps and any description are KEGG's general ones. This genome's genes are matched to them by orthology.
Class: Metabolism > Lipid metabolism

Reactions
- 3-Oxo-OPC8-CoA => OPC6-CoA. OPC6-CoA + Acetyl-CoA <=> CoA + 3-Oxo-OPC8-CoA (R07891, EC 2.3.1.16). Catalysed by acetyl-CoA acyltransferase: yfcY (ECO26_3329), fadA (ECO26_4742).
- 3-Oxo-OPC6-CoA => OPC4-CoA. OPC4-CoA + Acetyl-CoA <=> CoA + 3-Oxo-OPC6-CoA (R07895, EC 2.3.1.16). Catalysed by acetyl-CoA acyltransferase: yfcY, fadA.
- 3-Oxo-OPC4-CoA => (+)-7-Isojasmonic acid CoA. (+)-7-Isojasmonic acid CoA + Acetyl-CoA <=> CoA + 3-Oxo-OPC4-CoA (R07899, EC 2.3.1.16). Catalysed by acetyl-CoA acyltransferase: yfcY, fadA.
- Phosphatidylcholine => (9Z,12Z,15Z)-Octadecatrienoic acid. Phosphatidylcholine + H2O <=> 1-Acyl-sn-glycero-3-phosphocholine + (9Z,12Z,15Z)-Octadecatrienoic acid (R07859, EC 3.1.1.4). Catalysed by phospholipase A1/A2: pldA (ECO26_4764).
- Phosphatidylcholine => (9Z,12Z,15Z)-Octadecatrienoic acid. Phosphatidylcholine + H2O <=> 2-Acyl-sn-glycero-3-phosphocholine + (9Z,12Z,15Z)-Octadecatrienoic acid (R07860, EC 3.1.1.32). Catalysed by phospholipase A1/A2: pldA.
